A KEGG organism pathway
Organism: Amylibacter sp. IMCC11727 (Prokaryotes > Bacteria > Alphaproteobacteria > Amylibacter)
Projected from a reference pathway through KEGG orthologs, so not all of it need apply to this organism.
Only part of this genome's gene assignments is listed here. (part 5 of 5)

Further reactions:
* Hydroxyproline <=> L-1-Pyrroline-3-hydroxy-5-carboxylate. Hydroxyproline + NAD+ <=> L-1-Pyrroline-3-hydroxy-5-carboxylate + NADH + H+ (R03291, EC 1.5.1.2). Catalysed by pyrroline-5-carboxylate reductase: proC.
* Hydroxyproline <=> L-1-Pyrroline-3-hydroxy-5-carboxylate. Hydroxyproline + NADP+ <=> L-1-Pyrroline-3-hydroxy-5-carboxylate + NADPH + H+ (R03293, EC 1.5.1.2). Catalysed by pyrroline-5-carboxylate reductase: proC.
* UMP <=> UTP. UTP + H2O <=> UMP + Diphosphate (R00662, EC 3.6.1.9). Catalysed by nucleoside triphosphate diphosphatase: mazG.
* UMP <=> Uridine. UMP + H2O <=> Uridine + Orthophosphate (R00963, EC 3.1.3.5). Catalysed by 5'/3'-nucleotidase: surE.
* UMP <=> Uracil. UMP + Diphosphate <=> Uracil + 5-Phospho-alpha-D-ribose 1-diphosphate (R00966, EC 2.4.2.9). Catalysed by uracil phosphoribosyltransferase: upp (QBD29_06820).
* Thiamin diphosphate <=> Thiamin triphosphate. Thiamin diphosphate + ADP <=> Thiamin triphosphate + AMP (R11319, EC 2.7.4.3). Catalysed by adenylate kinase: QBD29_03415.
* 4-Hydroxybenzoate <=> 3,4-Dihydroxybenzoate. 4-Hydroxybenzoate + Oxygen + NADPH + H+ <=> 3,4-Dihydroxybenzoate + NADP+ + H2O (R01298, EC 1.14.13.2). Catalysed by p-hydroxybenzoate 3-monooxygenase: pobA (QBD29_02560).
* 2-Polyprenyl-6-methoxy-1,4-benzoquinone <=> 2-Polyprenyl-3-methyl-6-methoxy-1,4-benzoquinone. 2-Polyprenyl-6-methoxy-1,4-benzoquinone + S-Adenosyl-L-methionine <=> 2-Polyprenyl-3-methyl-6-methoxy-1,4-benzoquinone + S-Adenosyl-L-homocysteine (R08774). Catalysed by demethylmenaquinone methyltransferase / 2-methoxy-6-polyprenyl-1,4-benzoquinol methylase: ubiE.
* meso-2,6-Diaminoheptanedioate <=> UDP-N-acetylmuramoyl-L-alanyl-gamma-D-glutamyl-meso-2,6-diaminopimelate. ATP + UDP-N-acetylmuramoyl-L-alanyl-D-glutamate + meso-2,6-Diaminoheptanedioate <=> ADP + Orthophosphate + UDP-N-acetylmuramoyl-L-alanyl-gamma-D-glutamyl-meso-2,6-diaminopimelate (R02788, EC 6.3.2.13). Catalysed by UDP-N-acetylmuramoyl-L-alanyl-D-glutamate--2,6-diaminopimelate ligase: QBD29_06130.
* UDP-N-acetylmuramoyl-L-alanyl-gamma-D-glutamyl-meso-2,6-diaminopimelate <=> UDP-N-acetylmuramoyl-L-alanyl-D-glutamyl-6-carboxy-L-lysyl-D-alanyl-D-alanine. ATP + UDP-N-acetylmuramoyl-L-alanyl-gamma-D-glutamyl-meso-2,6-diaminopimelate + D-Alanyl-D-alanine <=> ADP + Orthophosphate + UDP-N-acetylmuramoyl-L-alanyl-D-glutamyl-6-carboxy-L-lysyl-D-alanyl-D-alanine (R04617, EC 6.3.2.10). Catalysed by UDP-N-acetylmuramoyl-tripeptide--D-alanyl-D-alanine ligase: murF (QBD29_06135).
* UDP-N-acetylmuramoyl-L-alanyl-D-glutamyl-6-carboxy-L-lysyl-D-alanyl-D-alanine <=> Undecaprenyl-diphospho-N-acetylmuramoyl-L-alanyl-D-glutamyl-meso-2,6-diaminopimeloyl-D-alanyl-D-alanine. UDP-N-acetylmuramoyl-L-alanyl-D-glutamyl-6-carboxy-L-lysyl-D-alanyl-D-alanine + di-trans,poly-cis-Undecaprenyl phosphate <=> UMP + Undecaprenyl-diphospho-N-acetylmuramoyl-L-alanyl-D-glutamyl-meso-2,6-diaminopimeloyl-D-alanyl-D-alanine (R05630, EC 2.7.8.13). Catalysed by phospho-N-acetylmuramoyl-pentapeptide-transferase: mraY (QBD29_06140).
* Undecaprenyl-diphospho-N-acetylmuramoyl-L-alanyl-D-glutamyl-meso-2,6-diaminopimeloyl-D-alanyl-D-alanine <=> Undecaprenyl-diphospho-N-acetylmuramoyl-(N-acetylglucosamine)-L-alanyl-D-glutamyl-meso-2,6-diaminopimeloyl-D-alanyl-D-alanine. Undecaprenyl-diphospho-N-acetylmuramoyl-L-alanyl-D-glutamyl-meso-2,6-diaminopimeloyl-D-alanyl-D-alanine + UDP-N-acetyl-alpha-D-glucosamine <=> Undecaprenyl-diphospho-N-acetylmuramoyl-(N-acetylglucosamine)-L-alanyl-D-glutamyl-meso-2,6-diaminopimeloyl-D-alanyl-D-alanine + UDP (R05032, EC 2.4.1.227). Catalysed by UDP-N-acetylglucosamine--N-acetylmuramyl-(pentapeptide) pyrophosphoryl-undecaprenol N-acetylglucosamine transferase: QBD29_13510.
* UDP-glucose <=> D-Glucose 1-phosphate. UDP-glucose + H2O <=> UMP + D-Glucose 1-phosphate (R00287, EC 3.6.1.9). Catalysed by nucleoside triphosphate diphosphatase: mazG.
* O-Succinyl-L-homoserine <=> L-Homocysteine. O-Succinyl-L-homoserine + Hydrogen sulfide <=> L-Homocysteine + Succinate (R01288, EC 2.5.1.-). Catalysed by O-succinylhomoserine sulfhydrylase: metZ (QBD29_12215).
* Phenylacetyl-CoA <=> Phenylacetic acid. Phenylacetyl-CoA + H2O <=> Phenylacetic acid + CoA (R09840, EC 3.1.2.-). Catalysed by acyl-CoA thioesterase: paaI (QBD29_00500).
* L-Formylkynurenine <=> Formylanthranilate. L-Formylkynurenine + H2O <=> Formylanthranilate + L-Alanine (R03936, EC 3.7.1.3). Catalysed by kynureninase: kynU.
* Anthranilate <=> L-Kynurenine. L-Kynurenine + H2O <=> Anthranilate + L-Alanine (R00987, EC 3.7.1.3). Catalysed by kynureninase: kynU.
* 3-Hydroxyanthranilate <=> Cinnavalininate. 2 3-Hydroxyanthranilate + 4 Oxygen <=> Cinnavalininate + 2 Superoxide + 2 Hydrogen peroxide + 2 H+ (R02670, EC 1.11.1.21). Catalysed by catalase-peroxidase: katG.
* Nicotinate D-ribonucleotide <=> Nicotinate. Nicotinate D-ribonucleotide + Diphosphate + ADP + Orthophosphate <=> Nicotinate + 5-Phospho-alpha-D-ribose 1-diphosphate + ATP + H2O + H+ (R01724, EC 6.3.4.21). Catalysed by nicotinate phosphoribosyltransferase: pncB (QBD29_02770).
* Nicotinate D-ribonucleotide <=> Deamino-NAD+. Deamino-NAD+ + H2O <=> AMP + Nicotinate D-ribonucleotide (R03004, EC 3.6.1.22, 3.6.1.9). Catalysed by NAD+ diphosphatase: nudC (QBD29_15375); nucleoside triphosphate diphosphatase: mazG.
* Nicotinate D-ribonucleotide <=> Nicotinate D-ribonucleoside. Nicotinate D-ribonucleotide + H2O <=> Nicotinate D-ribonucleoside + Orthophosphate (R03346, EC 3.1.3.5). Catalysed by 5'/3'-nucleotidase: surE.
* NAD+ <=> NADP+. NADPH + NAD+ <=> NADP+ + NADH (R00112, EC 1.6.1.1). Catalysed by NAD(P) transhydrogenase: sthA (QBD29_00720).
* dGDP <=> dGTP. dGTP + Pyruvate <=> dGDP + Phosphoenolpyruvate (R01858, EC 2.7.1.40). Catalysed by pyruvate kinase: pyk.
* dGDP <=> dGMP. ATP + dGMP <=> ADP + dGDP (R02090, EC 2.7.4.8). Catalysed by guanylate kinase: gmk.
* dCDP <=> dCMP. ATP + dCMP <=> ADP + dCDP (R01665, EC 2.7.4.25). Catalysed by CMP/dCMP kinase: cmk.
* L-Alanine <=> Pyruvate. L-Alanine + NAD+ + H2O <=> Pyruvate + Ammonia + NADH + H+ (R00396, EC 1.4.1.1). Catalysed by alanine dehydrogenase: ald (QBD29_16360).
* L-Alanine <=> D-Alanine (R00401, EC 5.1.1.1). Catalysed by alanine racemase: alr (QBD29_08705).
* Formate <=> CO2. Formate + NAD+ <=> H+ + CO2 + NADH (R00519, EC 1.17.1.9). Catalysed by formate dehydrogenase major subunit: fdhF (QBD29_04135); formate dehydrogenase beta subunit: QBD29_12105.
* 4-Guanidinobutanoate <=> 4-Aminobutanoate. 4-Guanidinobutanoate + H2O <=> 4-Aminobutanoate + Urea (R01990, EC 3.5.3.7). Catalysed by guanidinobutyrase: speB (QBD29_14870).
* 5-Guanidino-2-oxopentanoate <=> 4-Guanidinobutanal. 5-Guanidino-2-oxopentanoate <=> 4-Guanidinobutanal + CO2 (R03178, EC 4.1.1.75). Catalysed by 5-guanidino-2-oxopentanoate decarboxylase: QBD29_12200.
* D-Arginine <=> 5-Guanidino-2-oxopentanoate. D-Arginine + 2-Oxo acid <=> 5-Guanidino-2-oxopentanoate + D-Amino acid (R02924, EC 2.6.1.21). Catalysed by D-alanine transaminase: QBD29_16445.
* L-Arginine <=> 5-Guanidino-2-oxopentanoate. L-Arginine + Pyruvate <=> 5-Guanidino-2-oxopentanoate + L-Alanine (R08197, EC 2.6.1.84). Catalysed by arginine:pyruvate transaminase: QBD29_12330.
* L-Arginine <=> Octopine. Octopine + H2O + Acceptor <=> L-Arginine + Pyruvate + Reduced acceptor (R12707). Catalysed by octopine oxidase subunit B: QBD29_07785.
* Indole <=> L-Tryptophan. L-Serine + Indole <=> L-Tryptophan + H2O (R00674, EC 4.2.1.20). Catalysed by tryptophan synthase alpha chain: trpA; tryptophan synthase beta chain: trpB.
* Pyridoxal phosphate <=> Pyridoxamine phosphate. Pyridoxamine phosphate + H2O + Oxygen <=> Pyridoxal phosphate + Ammonia + Hydrogen peroxide (R00277, EC 1.4.3.5). Catalysed by pyridoxamine 5'-phosphate oxidase: pdxH.
* Thymidine <=> dTMP. ATP + Thymidine <=> ADP + dTMP (R01567, EC 2.7.1.21). Catalysed by thymidine kinase: QBD29_05865.
* dTTP <=> dTMP. dTTP + H2O <=> dTMP + Diphosphate (R11323, EC 3.6.1.9). Catalysed by nucleoside triphosphate diphosphatase: mazG.
* Thymidine <=> dTMP. dTMP + H2O <=> Thymidine + Orthophosphate (R01569, EC 3.1.3.5, 3.1.3.89). Catalysed by 5'/3'-nucleotidase: surE; 5'-nucleotidase: QBD29_00810.
* 3-Hydroxypimeloyl-CoA <=> 3-Oxopimeloyl-CoA. 3-Hydroxypimeloyl-CoA + NAD+ <=> 3-Oxopimeloyl-CoA + NADH + H+ (R05305, EC 1.1.1.35). Catalysed by 3-hydroxyacyl-CoA dehydrogenase / enoyl-CoA hydratase / 3-hydroxybutyryl-CoA epimerase: QBD29_04635.
* 3-Oxopimeloyl-CoA <=> Glutaryl-CoA. 3-Oxopimeloyl-CoA + CoA <=> Glutaryl-CoA + Acetyl-CoA (R05586, EC 2.3.1.16). Catalysed by acetyl-CoA acyltransferase: QBD29_07155.
* (S)-Ureidoglycine <=> (S)-Ureidoglycolate. (S)-Ureidoglycine + H2O <=> (S)-Ureidoglycolate + Ammonia (R05554, EC 3.5.3.26). Catalysed by (S)-ureidoglycine aminohydrolase: QBD29_17225.
* HCO3- <=> CO2. HCO3- + H+ <=> CO2 + H2O (R10092, EC 4.2.1.1). Catalysed by carbonic anhydrase: QBD29_01755.
* 4a-Hydroxytetrahydrobiopterin <=> Dihydrobiopterin. 4a-Hydroxytetrahydrobiopterin <=> Dihydrobiopterin + H2O (R04734, EC 4.2.1.96). Catalysed by 4a-hydroxytetrahydrobiopterin dehydratase: QBD29_16930.
* Reduced FMN <=> Dimethylbenzimidazole. Reduced FMN + Oxygen <=> Dimethylbenzimidazole + D-Erythrose 4-phosphate + H2O (R09083, EC 1.13.11.79). Catalysed by 5,6-dimethylbenzimidazole synthase: bluB (QBD29_13900).
* 2-Hydroxyhepta-2,4-dienedioate <=> 2,4-Dihydroxyhept-2-enedioate. 2-Hydroxyhepta-2,4-dienedioate + H2O <=> 2,4-Dihydroxyhept-2-enedioate (R06897, EC 4.2.1.-). Catalysed by 2-oxo-hept-3-ene-1,7-dioate hydratase: hpaH (QBD29_13640).
* 2-Oxohept-3-enedioate <=> 2,4-Dihydroxyhept-2-enedioate. 2-Oxohept-3-enedioate + H2O <=> 2,4-Dihydroxyhept-2-enedioate (R04132, EC 4.2.1.-). Catalysed by 2-oxo-hept-3-ene-1,7-dioate hydratase: hpaH.
* S-Formylglutathione <=> Formate. S-Formylglutathione + H2O <=> Formate + Glutathione (R00527, EC 3.1.2.12). Catalysed by S-formylglutathione hydrolase: fghA (QBD29_00715).
* Methylamine <=> N-Methyl-L-glutamate. Methylamine + L-Glutamate <=> Ammonia + N-Methyl-L-glutamate (R01586, EC 2.1.1.21). Catalysed by methylamine---glutamate N-methyltransferase subunit B: QBD29_01420.
* Molybdoenzyme molybdenum cofactor <=> Guanylyl molybdenum cofactor. Molybdoenzyme molybdenum cofactor + GTP <=> Guanylyl molybdenum cofactor + Diphosphate (R11581, EC 2.7.7.77). Catalysed by molybdenum cofactor guanylyltransferase: mobA (QBD29_16335).
* Propanoate <=> Propanoyl-CoA. ATP + Propanoate + CoA <=> AMP + Diphosphate + Propanoyl-CoA (R00925, EC 6.2.1.1, 6.2.1.17). Catalysed by acetyl-CoA synthetase: acs, QBD29_11460; propionyl-CoA synthetase: QBD29_10835.
* Propanoate <=> Propanoyl-CoA. Acetyl-CoA + Propanoate <=> Acetate + Propanoyl-CoA (R00928, EC 2.8.3.1). Catalysed by propionate CoA-transferase: QBD29_03575.
* Agmatine <=> N-Carbamoylputrescine. Agmatine + H2O <=> N-Carbamoylputrescine + Ammonia (R01416, EC 3.5.3.12). Catalysed by agmatine deiminase: QBD29_08715.
* N-Methylhydantoin <=> N-Carbamoylsarcosine. ATP + N-Methylhydantoin + 2 H2O <=> ADP + Orthophosphate + N-Carbamoylsarcosine (R03187, EC 3.5.2.14). Catalysed by N-methylhydantoinase B: QBD29_02530.
* L-Glutamate 5-semialdehyde <=> L-Glutamate. L-Glutamate 5-semialdehyde + NAD+ + H2O <=> L-Glutamate + NADH + H+ (R00245, EC 1.2.1.88). Catalysed by RHH-type transcriptional regulator, proline utilization regulon repressor / proline dehydrogenase / delta 1-pyrroline-5-carboxylate dehydrogenase: putA.
* 3'-Phosphoadenylyl sulfate <=> Adenylyl sulfate. 3'-Phosphoadenylyl sulfate + H2O <=> Adenylyl sulfate + Orthophosphate (R00508, EC 3.1.3.7). Catalysed by 3'(2'), 5'-bisphosphate nucleotidase: cysQ (QBD29_01235).
* Raffinose <=> Sucrose. Raffinose + H2O <=> D-Galactose + Sucrose (R01103, EC 3.2.1.22). Catalysed by alpha-galactosidase: QBD29_04970.
* Melibiose <=> D-Glucose. Melibiose + H2O <=> D-Galactose + D-Glucose (R01101, EC 3.2.1.22). Catalysed by alpha-galactosidase: QBD29_04970.
* D-Gal alpha 1->6D-Gal alpha 1->6D-Glucose <=> D-Galactose. D-Gal alpha 1->6D-Gal alpha 1->6D-Glucose + H2O <=> D-Galactose + Melibiose (R05549, EC 3.2.1.22). Catalysed by alpha-galactosidase: QBD29_04970.
* Raffinose <=> Stachyose. Stachyose + H2O <=> Raffinose + D-Galactose (R03634, EC 3.2.1.22). Catalysed by alpha-galactosidase: QBD29_04970.
* sn-Glycerol 3-phosphate <=> Glycerol. ATP + Glycerol <=> ADP + sn-Glycerol 3-phosphate (R00847, EC 2.7.1.30). Catalysed by glycerol kinase: glpK (QBD29_04485).
* sn-Glycerol 3-phosphate <=> 1-Acyl-sn-glycerol 3-phosphate. Acyl phosphate + sn-Glycerol 3-phosphate <=> 1-Acyl-sn-glycerol 3-phosphate + Orthophosphate (R12241, EC 2.3.1.275). Catalysed by acyl phosphate:glycerol-3-phosphate acyltransferase: plsY (QBD29_04805).
* Lactosylceramide <=> Globotriaosylceramide. H2O + Globotriaosylceramide <=> D-Galactose + Lactosylceramide (R05961, EC 3.2.1.22). Catalysed by alpha-galactosidase: QBD29_04970.
* CDP-diacylglycerol <=> Phosphatidylglycerophosphate. CDP-diacylglycerol + sn-Glycerol 3-phosphate <=> CMP + Phosphatidylglycerophosphate (R01801, EC 2.7.8.5). Catalysed by CDP-diacylglycerol---glycerol-3-phosphate 3-phosphatidyltransferase: pgsA (QBD29_14310).
* D-Glucose 6-phosphate <=> D-Glucose. ATP + D-Glucose <=> ADP + D-Glucose 6-phosphate (R00299, EC 2.7.1.2). Catalysed by glucokinase: QBD29_07305.
* D-Glucose 6-phosphate <=> D-Fructose 6-phosphate (R00771, EC 5.3.1.9). Catalysed by glucose-6-phosphate isomerase: pgi.
* D-Ornithine <=> 5-Amino-2-oxopentanoic acid. D-Ornithine + 2-Oxo acid <=> 5-Amino-2-oxopentanoic acid + D-Amino acid (R02459, EC 2.6.1.21). Catalysed by D-alanine transaminase: QBD29_16445.
* Glutathione <=> Cys-Gly. Glutathione + H2O <=> Cys-Gly + L-Glutamate (R00494, EC 3.4.19.13). Catalysed by gamma-glutamyltranspeptidase / glutathione hydrolase: ggt (QBD29_04500), ggt (QBD29_07470).
* Cys-Gly <=> Glycine + L-Cysteine. Cys-Gly + H2O <=> L-Cysteine + Glycine (R00899, EC 3.4.11.1, 3.4.11.2). Catalysed by leucyl aminopeptidase: QBD29_01940; aminopeptidase N: pepN (QBD29_13170).
* Glutathione <=> (5-L-Glutamyl)-L-amino acid. Glutathione + L-Amino acid <=> Cys-Gly + (5-L-Glutamyl)-L-amino acid (R01262, EC 2.3.2.2). Catalysed by gamma-glutamyltranspeptidase / glutathione hydrolase: ggt.
* Glutathione <=> R-S-Glutathione. RX + Glutathione <=> Halide + R-S-Glutathione (R03522, EC 2.5.1.18). Catalysed by glutathione S-transferase: QBD29_01695, QBD29_02085, QBD29_03800, QBD29_04650, QBD29_13390, QBD29_13615, QBD29_15970.
* R-S-Glutathione <=> R-S-Cysteinylglycine. R-S-Glutathione + H2O <=> R-S-Cysteinylglycine + L-Glutamate (R03916, EC 2.3.2.2). Catalysed by gamma-glutamyltranspeptidase / glutathione hydrolase: ggt.
* R-S-Cysteinylglycine <=> S-Substituted L-cysteine. R-S-Cysteinylglycine + H2O <=> S-Substituted L-cysteine + Glycine (R04951, EC 3.4.11.1, 3.4.11.2). Catalysed by leucyl aminopeptidase: QBD29_01940; aminopeptidase N: pepN.
* Glutathione disulfide <=> Glutathione. 2 Glutathione + NADP+ <=> Glutathione disulfide + NADPH + H+ (R00115, EC 1.8.1.7). Catalysed by glutathione reductase (NADPH): gor (QBD29_10645).
* (R)-2,3-Dihydroxypropane-1-sulfonate <=> (2R)-3-Sulfolactate. (R)-2,3-Dihydroxypropane-1-sulfonate + 2 NAD+ + H2O <=> (2R)-3-Sulfolactate + 2 NADH + 2 H+ (R09545, EC 1.1.1.308). Catalysed by sulfopropanediol 3-dehydrogenase: hisD (QBD29_04440).
* Peptide <=> L-Proline. Peptide + H2O <=> L-Proline + Peptide (R00135, EC 3.4.11.5). Catalysed by proline iminopeptidase: pip (QBD29_00930).
* 4-Hydroxy-2-oxoglutarate <=> Glyoxylate. 4-Hydroxy-2-oxoglutarate <=> Pyruvate + Glyoxylate (R00470, EC 4.1.3.42). Catalysed by 2-dehydro-3-deoxyphosphogluconate aldolase / (4S)-4-hydroxy-2-oxoglutarate aldolase: eda.
* L-Asparagine <=> L-Aspartate. ATP + L-Aspartate + L-Glutamine + H2O <=> AMP + Diphosphate + L-Asparagine + L-Glutamate (R00578, EC 6.3.5.4). Catalysed by asparagine synthase (glutamine-hydrolysing): asnB (QBD29_01560), asnB (QBD29_06610).
* ITP <=> IMP. ITP + H2O <=> IMP + Diphosphate (R00720, EC 3.6.1.66). Catalysed by XTP/dITP diphosphohydrolase: rdgB; nucleoside triphosphate diphosphatase: mazG.
* ITP <=> IDP. ATP + IDP <=> ADP + ITP (R00722, EC 2.7.4.6). Catalysed by nucleoside-diphosphate kinase: ndk.
* D-Ribose <=> D-Ribose 5-phosphate. ATP + D-Ribose <=> ADP + D-Ribose 5-phosphate (R01051, EC 2.7.1.15). Catalysed by ribokinase: QBD29_16775.
* Acyl-[acyl-carrier protein] <=> trans-2,3-Dehydroacyl-[acyl-carrier protein]. Acyl-[acyl-carrier protein] + NADP+ <=> trans-2,3-Dehydroacyl-[acyl-carrier protein] + NADPH + H+ (R01404, EC 1.3.1.10). Catalysed by enoyl-[acyl-carrier protein] reductase I: fabI, QBD29_15815.
* D-Xylonate <=> 2-Dehydro-3-deoxy-D-xylonate. D-Xylonate <=> 2-Dehydro-3-deoxy-D-xylonate + H2O (R02429, EC 4.2.1.82). Catalysed by xylonate dehydratase: QBD29_10350.
* D-Xylose <=> D-Xylulose (R01432, EC 5.3.1.5). Catalysed by xylose isomerase: xylA.
* Cob(I)alamin <=> Cobamide coenzyme. ATP + Cob(I)alamin <=> Triphosphate + Cobamide coenzyme (R01492, EC 2.5.1.17). Catalysed by cob(I)alamin adenosyltransferase: cobO.
* Deoxycytidine <=> dCMP. dCMP + H2O <=> Deoxycytidine + Orthophosphate (R01664, EC 3.1.3.5, 3.1.3.89). Catalysed by 5'/3'-nucleotidase: surE; 5'-nucleotidase: QBD29_00810.
* Pyridoxal <=> Pyridoxamine. Pyridoxamine + H2O + Oxygen <=> Pyridoxal + Ammonia + Hydrogen peroxide (R01710, EC 1.4.3.5). Catalysed by pyridoxamine 5'-phosphate oxidase: pdxH.
* Pyridoxal <=> Pyridoxine. Pyridoxine + Oxygen <=> Pyridoxal + Hydrogen peroxide (R01711, EC 1.4.3.5). Catalysed by pyridoxamine 5'-phosphate oxidase: pdxH.
* (R)-S-Lactoylglutathione <=> (R)-Lactate. (R)-S-Lactoylglutathione + H2O <=> Glutathione + (R)-Lactate (R01736, EC 3.1.2.6). Catalysed by hydroxyacylglutathione hydrolase: gloB (QBD29_04260).
* O-Acetyl-L-homoserine <=> L-Homoserine. Acetyl-CoA + L-Homoserine <=> CoA + O-Acetyl-L-homoserine (R01776, EC 2.3.1.31). Catalysed by homoserine O-succinyltransferase/O-acetyltransferase: metA.
* Nicotinamide-beta-riboside <=> Nicotinamide D-ribonucleotide. Nicotinamide D-ribonucleotide + H2O <=> Nicotinamide-beta-riboside + Orthophosphate (R02323, EC 3.1.3.5). Catalysed by 5'/3'-nucleotidase: surE.
* Nicotinamide D-ribonucleotide <=> NAD+. NAD+ + H2O <=> AMP + Nicotinamide D-ribonucleotide (R00103, EC 3.6.1.22, 3.6.1.9). Catalysed by NAD+ diphosphatase: nudC; nucleoside triphosphate diphosphatase: mazG.
* Nicotinamide D-ribonucleotide <=> NAD+. ATP + Nicotinamide D-ribonucleotide <=> Diphosphate + NAD+ (R00137, EC 2.7.7.18). Catalysed by nicotinate-nucleotide adenylyltransferase: QBD29_04425.
* Deoxycytidine <=> Deoxyuridine. Deoxycytidine + H2O <=> Deoxyuridine + Ammonia (R02485, EC 3.5.4.5). Catalysed by cytidine deaminase: cdd.
* Deoxyuridine <=> dUMP. ATP + Deoxyuridine <=> ADP + dUMP (R02099, EC 2.7.1.21). Catalysed by thymidine kinase: QBD29_05865.
* Deoxyuridine <=> dUMP. dUMP + H2O <=> Deoxyuridine + Orthophosphate (R02102, EC 3.1.3.5, 3.1.3.89). Catalysed by 5'/3'-nucleotidase: surE; 5'-nucleotidase: QBD29_00810.
* beta-D-Fructose 6-phosphate <=> alpha-D-Glucose 6-phosphate. alpha-D-Glucose 6-phosphate <=> beta-D-Fructose 6-phosphate (R02740, EC 5.3.1.9). Catalysed by glucose-6-phosphate isomerase: pgi.
* 2-Deoxy-D-ribose 5-phosphate <=> Deoxyribose. 2-Deoxy-D-ribose 5-phosphate + ADP <=> Deoxyribose + ATP (R02750, EC 2.7.1.15). Catalysed by ribokinase: QBD29_16775.
* 3-Oxoacyl-[acyl-carrier protein] <=> (3R)-3-Hydroxyacyl-[acyl-carrier protein]. (3R)-3-Hydroxyacyl-[acyl-carrier protein] + NADP+ <=> 3-Oxoacyl-[acyl-carrier protein] + NADPH + H+ (R02767, EC 1.1.1.100). Catalysed by 3-oxoacyl-[acyl-carrier protein] reductase: QBD29_08315.
* (3R)-3-Hydroxyacyl-[acyl-carrier protein] <=> trans-2,3-Dehydroacyl-[acyl-carrier protein]. (3R)-3-Hydroxyacyl-[acyl-carrier protein] <=> trans-2,3-Dehydroacyl-[acyl-carrier protein] + H2O (R10208, EC 4.2.1.59). Catalysed by 3-hydroxyacyl-[acyl-carrier protein] dehydratase / trans-2-decenoyl-[acyl-carrier protein] isomerase: fabA; 3-hydroxyacyl-[acyl-carrier-protein] dehydratase: fabZ.
* UDP-N-acetylmuramoyl-L-alanine <=> UDP-N-acetylmuramoyl-L-alanyl-D-glutamate. ATP + UDP-N-acetylmuramoyl-L-alanine + D-Glutamate <=> ADP + Orthophosphate + UDP-N-acetylmuramoyl-L-alanyl-D-glutamate (R02783, EC 6.3.2.9). Catalysed by UDP-N-acetylmuramoylalanine--D-glutamate ligase: murD (QBD29_06145).
* UDP-N-acetylmuramoyl-L-alanyl-gamma-D-glutamyl-L-lysine <=> UDPMurNAc(oyl-L-Ala-D-gamma-Glu-L-Lys-D-Ala-D-Ala). ATP + UDP-N-acetylmuramoyl-L-alanyl-gamma-D-glutamyl-L-lysine + D-Alanyl-D-alanine <=> ADP + Orthophosphate + UDPMurNAc(oyl-L-Ala-D-gamma-Glu-L-Lys-D-Ala-D-Ala) (R04573, EC 6.3.2.10). Catalysed by UDP-N-acetylmuramoyl-tripeptide--D-alanyl-D-alanine ligase: murF.
* UDPMurNAc(oyl-L-Ala-D-gamma-Glu-L-Lys-D-Ala-D-Ala) <=> MurAc(oyl-L-Ala-D-gamma-Glu-L-Lys-D-Ala-D-Ala)-diphospho-undecaprenol. UDPMurNAc(oyl-L-Ala-D-gamma-Glu-L-Lys-D-Ala-D-Ala) + di-trans,poly-cis-Undecaprenyl phosphate <=> UMP + MurAc(oyl-L-Ala-D-gamma-Glu-L-Lys-D-Ala-D-Ala)-diphospho-undecaprenol (R05629, EC 2.7.8.13). Catalysed by phospho-N-acetylmuramoyl-pentapeptide-transferase: mraY.
* MurAc(oyl-L-Ala-D-gamma-Glu-L-Lys-D-Ala-D-Ala)-diphospho-undecaprenol <=> Undecaprenyl-diphospho-N-acetylmuramoyl-(N-acetylglucosamine)-L-alanyl-gamma-D-glutamyl-L-lysyl-D-alanyl-D-alanine. MurAc(oyl-L-Ala-D-gamma-Glu-L-Lys-D-Ala-D-Ala)-diphospho-undecaprenol + UDP-N-acetyl-alpha-D-glucosamine <=> Undecaprenyl-diphospho-N-acetylmuramoyl-(N-acetylglucosamine)-L-alanyl-gamma-D-glutamyl-L-lysyl-D-alanyl-D-alanine + UDP (R05662, EC 2.4.1.227). Catalysed by UDP-N-acetylglucosamine--N-acetylmuramyl-(pentapeptide) pyrophosphoryl-undecaprenol N-acetylglucosamine transferase: QBD29_13510.
* XTP <=> Xanthosine 5'-phosphate. XTP + H2O <=> Xanthosine 5'-phosphate + Diphosphate (R02720, EC 3.6.1.66). Catalysed by XTP/dITP diphosphohydrolase: rdgB.
* Pantetheine <=> Pantetheine 4'-phosphate. ATP + Pantetheine <=> ADP + Pantetheine 4'-phosphate (R02971, EC 2.7.1.33). Catalysed by type I pantothenate kinase: coaA.
* UDP-N-acetylmuramoyl-L-alanine <=> UDP-N-acetylmuramate. ATP + UDP-N-acetylmuramate + L-Alanine <=> ADP + Orthophosphate + UDP-N-acetylmuramoyl-L-alanine (R03193, EC 6.3.2.8). Catalysed by UDP-N-acetylmuramate--alanine ligase: murC (QBD29_13505).
* 2-Carboxy-2,5-dihydro-5-oxofuran-2-acetate <=> 3-Carboxy-cis,cis-muconate (R03307, EC 5.5.1.2). Catalysed by 3-carboxy-cis,cis-muconate cycloisomerase: QBD29_12375.
* 3-Carboxy-cis,cis-muconate <=> 3,4-Dihydroxybenzoate. 3,4-Dihydroxybenzoate + Oxygen <=> 3-Carboxy-cis,cis-muconate (R01631, EC 1.13.11.3). Catalysed by protocatechuate 3,4-dioxygenase, alpha subunit: pcaG (QBD29_14920); protocatechuate 3,4-dioxygenase, beta subunit: pcaH (QBD29_14925).
* 2-Carboxy-2,5-dihydro-5-oxofuran-2-acetate <=> 2-Oxo-2,3-dihydrofuran-5-acetate. 2-Carboxy-2,5-dihydro-5-oxofuran-2-acetate <=> 2-Oxo-2,3-dihydrofuran-5-acetate + CO2 (R03470, EC 4.1.1.44). Catalysed by 4-carboxymuconolactone decarboxylase: QBD29_08240, QBD29_08520, pcaC (QBD29_14930).
* 3'-AMP <=> Adenosine. 3'-AMP + H2O <=> Adenosine + Orthophosphate (R01562, EC 3.1.3.6). Catalysed by 5'/3'-nucleotidase: surE.
* 3'-UMP <=> Uridine. 3'-UMP + H2O <=> Uridine + Orthophosphate (R01877, EC 3.1.3.6). Catalysed by 5'/3'-nucleotidase: surE.
* Carbamate <=> Carbamoyl phosphate. ATP + Carbamate <=> ADP + Carbamoyl phosphate (R01395, EC 6.3.5.5). Catalysed by carbamoyl-phosphate synthase large subunit: carB; carbamoyl-phosphate synthase small subunit: carA.
* Glutaminyl-tRNA <=> L-Glutamyl-tRNA(Gln). Glutaminyl-tRNA + L-Glutamate + Orthophosphate + ADP <=> L-Glutamyl-tRNA(Gln) + L-Glutamine + ATP + H2O (R03905, EC 6.3.5.7). Catalysed by aspartyl-tRNA(Asn)/glutamyl-tRNA(Gln) amidotransferase subunit A: QBD29_01985; aspartyl-tRNA(Asn)/glutamyl-tRNA(Gln) amidotransferase subunit B: gatB (QBD29_13190); aspartyl-tRNA(Asn)/glutamyl-tRNA(Gln) amidotransferase subunit C: gatC (QBD29_06085).
* 3'-CMP <=> Cytidine. 3'-CMP + H2O <=> Cytidine + Orthophosphate (R02370, EC 3.1.3.6). Catalysed by 5'/3'-nucleotidase: surE.
* 3-Hydroxyisovaleryl-CoA <=> 3-Methylcrotonyl-CoA. 3-Hydroxyisovaleryl-CoA <=> 3-Methylcrotonyl-CoA + H2O (R04137, EC 4.2.1.17). Catalysed by 3-hydroxyacyl-CoA dehydrogenase / enoyl-CoA hydratase / 3-hydroxybutyryl-CoA epimerase: QBD29_04635.
* alpha-D-Galactosyl-(1->4)-beta-D-galactosyl-(1->4)-beta-D-glucosyl-(1<->1)-ceramide <=> Lactosylceramide. alpha-D-Galactosyl-(1->4)-beta-D-galactosyl-(1->4)-beta-D-glucosyl-(1<->1)-ceramide + H2O <=> D-Galactose + Lactosylceramide (R03618, EC 3.2.1.22). Catalysed by alpha-galactosidase: QBD29_04970.
* (2S,3S)-3-Hydroxy-2-methylbutanoyl-CoA <=> 2-Methylacetoacetyl-CoA. (2S,3S)-3-Hydroxy-2-methylbutanoyl-CoA + NAD+ <=> 2-Methylacetoacetyl-CoA + NADH + H+ (R04203, EC 1.1.1.35). Catalysed by 3-hydroxyacyl-CoA dehydrogenase / enoyl-CoA hydratase / 3-hydroxybutyryl-CoA epimerase: QBD29_04635.
* (2S,3S)-3-Hydroxy-2-methylbutanoyl-CoA <=> 2-Methylbut-2-enoyl-CoA. (2S,3S)-3-Hydroxy-2-methylbutanoyl-CoA <=> 2-Methylbut-2-enoyl-CoA + H2O (R04204, EC 4.2.1.17). Catalysed by 3-hydroxyacyl-CoA dehydrogenase / enoyl-CoA hydratase / 3-hydroxybutyryl-CoA epimerase: QBD29_04635.
* 5-Hydroxykynurenamine <=> 5-Hydroxykynurenine. 5-Hydroxykynurenamine + CO2 <=> 5-Hydroxykynurenine (R04909, EC 4.1.1.28). Catalysed by aromatic-L-amino-acid/L-tryptophan decarboxylase: QBD29_12350.
* Selenohomocysteine <=> L-Selenomethionine. Selenohomocysteine + 5-Methyltetrahydropteroyltri-L-glutamate <=> L-Selenomethionine + Tetrahydropteroyltri-L-glutamate (R09365, EC 2.1.1.13). Catalysed by 5-methyltetrahydrofolate--homocysteine methyltransferase: bmt.
* L-Selenomethionine <=> Selenomethionyl-tRNA(Met). ATP + L-Selenomethionine + tRNA(Met) <=> AMP + Diphosphate + Selenomethionyl-tRNA(Met) (R04773, EC 6.1.1.10). Catalysed by methionyl-tRNA synthetase: metG (QBD29_11040).
* Guanosine 3'-phosphate <=> Guanosine. Guanosine 3'-phosphate + H2O <=> Guanosine + Orthophosphate (R02148, EC 3.1.3.6). Catalysed by 5'/3'-nucleotidase: surE.
* Chloroacetic acid <=> Glycolate. Chloroacetic acid + H2O <=> Glycolate + Hydrochloric acid (R05287, EC 3.8.1.2). Catalysed by 2-haloacid dehalogenase: QBD29_00730, QBD29_15825.
* Cobalt-precorrin 3 <=> Cobalt-precorrin 4. Cobalt-precorrin 3 + S-Adenosyl-L-methionine <=> Cobalt-precorrin 4 + S-Adenosyl-L-homocysteine (R05809, EC 2.1.1.131). Catalysed by cobalt-precorrin 5A hydrolase / cobalt-factor III methyltransferase / precorrin-3B C17-methyltransferase: cobJ.
* Biotin sulfoxide <=> Biotin. Biotin sulfoxide + NADPH + H+ <=> Biotin + NADP+ + H2O (R10127, EC 1.-.-.-). Catalysed by biotin/methionine sulfoxide reductase: QBD29_06450.
* (S)-2-Aminobutanoate <=> 2-Oxobutanoate. (S)-2-Aminobutanoate + 2-Oxoglutarate <=> 2-Oxobutanoate + L-Glutamate (R10991, EC 2.6.1.42). Catalysed by branched-chain amino acid aminotransferase: QBD29_04840.
* gamma-L-Glutamyl-L-2-aminobutyrate <=> Ophthalmate. ATP + gamma-L-Glutamyl-L-2-aminobutyrate + Glycine <=> ADP + Orthophosphate + Ophthalmate (R10994, EC 6.3.2.3). Catalysed by glutathione synthase: gshB.
* H. pylori KDO2-lipid IVA <=> Stearoyl-KDO2-lipid IVA. Octadecanoyl-[acyl-carrier protein] + H. pylori KDO2-lipid IVA <=> Stearoyl-KDO2-lipid IVA + Acyl-carrier protein (R12193, EC 2.3.1.-). Catalysed by Kdo2-lipid IVA lauroyltransferase/acyltransferase: QBD29_01590.
* Acyl-[acyl-carrier protein] <=> Acyl phosphate. Acyl-[acyl-carrier protein] + Orthophosphate <=> Acyl phosphate + Acyl-carrier protein (R12240, EC 2.3.1.274). Catalysed by phosphate acyltransferase: plsX (QBD29_11500).
* Acyl-[acyl-carrier protein] + Malonyl-[acyl-carrier protein] <=> 3-Oxoacyl-[acyl-carrier protein] + CO2 + Acyl-carrier protein (R02768, EC 2.3.1.179, 2.3.1.41). Catalysed by 3-oxoacyl-[acyl-carrier-protein] synthase I: fabB; 3-oxoacyl-[acyl-carrier-protein] synthase II: fabF.

Other genes on the map:
* petA (QBD29_16665): ubiquinol-cytochrome c reductase iron-sulfur subunit [K00411; EC 7.1.1.8]
* atpA (QBD29_04275): F-type H+/Na+-transporting ATPase subunit alpha [K02111; EC 7.1.2.2, 7.2.2.1]
* atpD (QBD29_04285): F-type H+/Na+-transporting ATPase subunit beta [K02112; EC 7.1.2.2, 7.2.2.1]
* coxB (QBD29_06190): cytochrome c oxidase subunit II [K02275; EC 7.1.1.9]
* QBD29_06125: penicillin-binding protein 2 [K03587; EC 3.4.16.4]
* mtgA (QBD29_01690): monofunctional biosynthetic peptidoglycan transglycosylase [K03814; EC 2.4.99.28]
* QBD29_11060: PBP1A family penicillin-binding protein [K05366; EC 2.4.99.28, 3.4.16.4]
* pbpC (QBD29_16550): penicillin-binding protein 1C [K05367; EC 2.4.99.28]
* mrdA (QBD29_08010): penicillin-binding protein 2 [K05515; EC 3.4.16.4]
* QBD29_10370: D-alanyl-D-alanine carboxypeptidase [K07258; EC 3.4.16.4]
* dacB (QBD29_04430): D-alanyl-D-alanine carboxypeptidase/D-alanyl-D-alanine-endopeptidase [K07259; EC 3.4.16.4, 3.4.21.-]
* QBD29_10345: c-type cytochrome [K08738]
* QBD29_13685: flavin reductase (NADH) [K21297; EC 1.5.1.36]

Name of this pathway: Metabolic pathways - Amylibacter sp. IMCC11727
KEGG pathway amyl01100

Modules complete in this genome:
* Valine/isoleucine biosynthesis, pyruvate => valine / 2-oxobutanoate => isoleucine (M00019)
* Cysteine biosynthesis, serine => cysteine (M00021)
* Shikimate pathway, phosphoenolpyruvate + erythrose-4P => chorismate (M00022)
* Tryptophan biosynthesis, chorismate => tryptophan (M00023)
* Phenylalanine biosynthesis, chorismate => phenylpyruvate => phenylalanine (M00024)
* Ornithine biosynthesis, glutamate => ornithine (M00028)
* Pyrimidine degradation, uracil => beta-alanine, thymine => 3-aminoisobutanoate (M00046)
* De novo purine biosynthesis, PRPP + glutamine => IMP (M00048)
* Adenine ribonucleotide biosynthesis, IMP => ADP,ATP (M00049)
* Guanine ribonucleotide biosynthesis, IMP => GDP,GTP (M00050)
* beta-Oxidation, acyl-CoA synthesis (M00086)
* Tyrosine degradation, tyrosine => homogentisate (M00044)
* NADH:quinone oxidoreductase, prokaryotes (M00144)
* Succinate dehydrogenase, prokaryotes (M00149)
* Citrate cycle, first carbon oxidation, oxaloacetate => 2-oxoglutarate (M00010)
* Citrate cycle, second carbon oxidation, 2-oxoglutarate => oxaloacetate (M00011)
* Glycolysis, core module involving three-carbon compounds (M00002)
* Gluconeogenesis, oxaloacetate => fructose-6P (M00003)
* Pentose phosphate pathway (Pentose phosphate cycle) (M00004)
* PRPP biosynthesis, ribose-5P => PRPP (M00005)
* Pentose phosphate pathway, oxidative phase, glucose-6P => ribulose-5P (M00006)
* Pentose phosphate pathway, non-oxidative phase, fructose-6P => ribose-5P (M00007)
* Entner-Doudoroff pathway, glucose-6P => glyceraldehyde-3P + pyruvate (M00008)
* Proline biosynthesis, glutamate => proline (M00015)
* Lysine biosynthesis, succinyl-DAP pathway, aspartate => lysine (M00016)
* Coenzyme A biosynthesis, pantothenate => CoA (M00120)
* Ethylmalonyl pathway (M00373)
* C5 isoprenoid biosynthesis, non-mevalonate pathway (M00096)
* Propanoyl-CoA metabolism, propanoyl-CoA => succinyl-CoA (M00741)
* Cytochrome bc1 complex respiratory unit (M00151)
* Cytochrome c oxidase, prokaryotes (M00155)
* UDP-Glc biosynthesis, Glc => UDP-Glc (M00549)
* Glycine cleavage system (M00621)
* Isoleucine biosynthesis, threonine => 2-oxobutanoate => isoleucine (M00570)
* F-type ATPase, prokaryotes and chloroplasts (M00157)
* Leucine biosynthesis, 2-oxoisovalerate => 2-oxoisocaproate (M00432)
* Fatty acid biosynthesis, elongation (M00083)
* beta-Oxidation (M00087)
* CAM (Crassulacean acid metabolism), light (M00169)
* Arginine biosynthesis, ornithine => arginine (M00844)
* Lipoic acid biosynthesis, plants and bacteria, octanoyl-ACP => dihydrolipoyl-E2/H (M00881)
* Proline degradation, proline => glutamate (M00970)
* Guanine ribonucleotide degradation, GMP => Urate (M00959)
* UDP-GlcNAc biosynthesis, prokaryotes, Fru-6P => UDP-GlcNAc (M00909)
* Adenine ribonucleotide degradation, AMP => Urate (M00958)
* UDP-MurNAc biosynthesis, Fru-6P => UDP-MurNAc (M00995)
* GDP-Man biosynthesis, Fru-6P => GDP-Man (M01000)

Related pathways:
* Glycolysis / Gluconeogenesis; Citrate cycle (TCA cycle); Pentose phosphate pathway; Pentose and glucuronate interconversions; Fructose and mannose metabolism; Galactose metabolism; Ascorbate and aldarate metabolism; Fatty acid biosynthesis; Fatty acid degradation; Secondary bile acid biosynthesis; Ubiquinone and other terpenoid-quinone biosynthesis; Oxidative phosphorylation; Arginine biosynthesis; Purine metabolism; Pyrimidine metabolism; Alanine, aspartate and glutamate metabolism; Glycine, serine and threonine metabolism; Monobactam biosynthesis; Cysteine and methionine metabolism; Valine, leucine and isoleucine degradation; Valine, leucine and isoleucine biosynthesis; Lysine biosynthesis; Lysine degradation; Arginine and proline metabolism; Carbapenem biosynthesis; Histidine metabolism; Tyrosine metabolism; Phenylalanine metabolism; Chlorocyclohexane and chlorobenzene degradation; Benzoate degradation; Tryptophan metabolism; Phenylalanine, tyrosine and tryptophan biosynthesis; Novobiocin biosynthesis; Phenazine biosynthesis; beta-Alanine metabolism; Taurine and hypotaurine metabolism; Selenocompound metabolism; Cyanoamino acid metabolism; D-Amino acid metabolism; Glutathione metabolism; Starch and sucrose metabolism; Amino sugar and nucleotide sugar metabolism; Streptomycin biosynthesis; Lipopolysaccharide biosynthesis; O-Antigen nucleotide sugar biosynthesis; Exopolysaccharide biosynthesis; Peptidoglycan biosynthesis; Teichoic acid biosynthesis; Glycerolipid metabolism; Inositol phosphate metabolism; Glycerophospholipid metabolism; Sphingolipid metabolism; Pyruvate metabolism; Toluene degradation; Chloroalkane and chloroalkene degradation; Naphthalene degradation; Glyoxylate and dicarboxylate metabolism; Propanoate metabolism; Styrene degradation; Butanoate metabolism; C5-Branched dibasic acid metabolism; One carbon pool by folate; Methane metabolism; Thiamine metabolism; Riboflavin metabolism; Vitamin B6 metabolism; Nicotinate and nicotinamide metabolism; Pantothenate and CoA biosynthesis; Biotin metabolism; Lipoic acid metabolism; Folate biosynthesis; Porphyrin metabolism; Terpenoid backbone biosynthesis; Limonene degradation; Pinene, camphor and geraniol degradation; Nitrogen metabolism; Sulfur metabolism; Caprolactam degradation; Biosynthesis of various plant secondary metabolites; Biosynthesis of unsaturated fatty acids
